AGORA2 Bacillus cereus MC67: Transport, extracellular (part 1 of 2)
Organism: Bacillus cereus MC67
184 reactions and 240 genes.

1. 2-Hydroxyphenylacetate transport in via proton symport reversible (2HYOXPLACt2r)
   2-Hydroxyphenylacetate [extracellular space] + H+ [extracellular space] <-> 2-Hydroxyphenylacetate [cytosol] + H+ [cytosol]

2. 2-Oxobutanoate transport via proton symport, reversible (2OBUTt2r)
   2-Oxobutanoate [extracellular space] + H+ [extracellular space] <-> 2-Oxobutanoate [cytosol] + H+ [cytosol]

3. 5-aminosalicylic acid permease (5ASAp)
   5-Aminosalicylic Acid (Mesalamine) [extracellular space] <-> 5-Aminosalicylic Acid (Mesalamine) [cytosol]

4. 5-Fluorouracil transport via Faciliated Diffusion (5FURAt)
   5-Fluorouracil [extracellular space] <-> 5-Fluorouracil [cytosol]
   Genes: 1053219.3.3190.peg

5. Transport of 4-Aminobutyrate  via Proton Symport, Reversible (ABUTt2r)
   4-Aminobutanoate [extracellular space] + H+ [extracellular space] <-> 4-Aminobutanoate [cytosol] + H+ [cytosol]
   Genes: II3_RS06895

6. N-Acetyl-5-Aminosalicylic Acid permease (AC5ASAp)
   N-Acetyl-5-Aminosalicylic Acid [cytosol] <-> N-Acetyl-5-Aminosalicylic Acid [extracellular space]

7. Acetaldehyde Reversible Transport (ACALDt)
   Acetaldehyde [extracellular space] <-> Acetaldehyde [cytosol]

8. N-Acetyl-D-glucosamine transport via PEP:Pyr PTS (ACGApts), EC 2.7.1.69
   N-acetyl-D-glucosamine [extracellular space] + Phosphoenolpyruvate [cytosol] -> N-acetyl-D-glucosamine 6-phosphate(2-) [cytosol] + Pyruvate [cytosol]
   Genes: unknown gene and (II3_RS17995 or II3_RS08805) and (II3_RS08805 or II3_RS17995) and II3_RS18005

9. Transport of Pyruvate Reversible via Proton Symport (PYRt2r)
   H+ [extracellular space] + Pyruvate [extracellular space] <-> H+ [cytosol] + Pyruvate [cytosol]

10. N-Acetylisoniazid permease (ACISNZDp)
   N-Acetylisoniazid [cytosol] <-> N-Acetylisoniazid [extracellular space]

11. R acetoin diffusion (ACTNdiff)
   (R)-Acetoin [extracellular space] <-> (R)-Acetoin [cytosol]

12. acetate transporter (ACtr)
   Acetate [extracellular space] <-> Acetate [cytosol]

13. Adenosine Transport Cnt3 (ADNCNT3tc)
   Adenosine [extracellular space] + H+ [extracellular space] <-> Adenosine [cytosol] + H+ [cytosol]

14. Adenosylcobalamin transport via ABC system (ADOCBLabc)
   Adenosylcobalamin [extracellular space] + ATP [cytosol] + H2O [cytosol] -> Adenosylcobalamin [cytosol] + ADP [cytosol] + H+ [cytosol] + phosphate [cytosol]
   Genes: 1053219.3.3321_54.peg

15. 2-oxoglutarate reversible transport via symport (AKGt2r)
   2-Oxoglutarate [extracellular space] + H+ [extracellular space] <-> 2-Oxoglutarate [cytosol] + H+ [cytosol]
   Genes: WP_002162037.1 or II3_RS26530

16. L-alanyl-L-aspartate transport via ABC system (ALAASPabc)
   L-alanyl-L-aspartate [extracellular space] + ATP [cytosol] + H2O [cytosol] -> ADP [cytosol] + L-alanyl-L-aspartate [cytosol] + H+ [cytosol] + phosphate [cytosol]
   Genes: (II3_RS10055 or II3_RS09885 or II3_RS06825 or II3_RS05710) or (II3_RS00365 or II3_RS10065 or II3_RS09895 or II3_RS05720 or II3_RS00900 or II3_RS07320 or II3_RS06835) or (II3_RS06830 or II3_RS05715 or II3_RS10060 or II3_RS09890) or (II3_RS10025 or II3_RS23330 or II3_RS05730 or II3_RS07130 or II3_RS09910 or II3_RS05700 or II3_RS23520 or II3_RS09905 or II3_RS06845 or II3_RS02790 or II3_RS10050 or II3_RS10020 or II3_RS20460 or II3_RS20470 or II3_RS01850 or II3_RS20465)

17. L-alanyl-L-glutamine transport via ABC system (ALAGLNabc)
   L-alanyl-L-glutamine [extracellular space] + ATP [cytosol] + H2O [cytosol] -> ADP [cytosol] + L-alanyl-L-glutamine [cytosol] + H+ [cytosol] + phosphate [cytosol]
   Genes: (II3_RS10055 or II3_RS06825 or II3_RS09885 or II3_RS05710) or (II3_RS06835 or II3_RS07320 or II3_RS09895 or II3_RS05720 or II3_RS00900 or II3_RS10065 or II3_RS00365) or (II3_RS06830 or II3_RS05715 or II3_RS09890 or II3_RS10060) or (II3_RS23330 or II3_RS05730 or II3_RS10025 or II3_RS09910 or II3_RS05700 or II3_RS07130 or II3_RS09905 or II3_RS06845 or II3_RS02790 or II3_RS23520 or II3_RS01850 or II3_RS20470 or II3_RS20465 or II3_RS10050 or II3_RS10020 or II3_RS20460)

18. L-alanyl-L-glutamate transport via ABC system (ALAGLUabc)
   L-alanyl-L-glutamate [extracellular space] + ATP [cytosol] + H2O [cytosol] -> ADP [cytosol] + L-alanyl-L-glutamate [cytosol] + H+ [cytosol] + phosphate [cytosol]
   Genes: (II3_RS10055 or II3_RS09885 or II3_RS06825 or II3_RS05710) or (II3_RS06835 or II3_RS07320 or II3_RS00900 or II3_RS09895 or II3_RS05720 or II3_RS10065 or II3_RS00365) or (II3_RS10060 or II3_RS09890 or II3_RS05715 or II3_RS06830) or (II3_RS23520 or II3_RS02790 or II3_RS06845 or II3_RS09905 or II3_RS20460 or II3_RS10020 or II3_RS10050 or II3_RS20465 or II3_RS20470 or II3_RS01850 or II3_RS10025 or II3_RS23330 or II3_RS05730 or II3_RS07130 or II3_RS05700 or II3_RS09910)

19. L-alanylglycine transport via ABC system (ALAGLYabc)
   L-alanylglycine [extracellular space] + ATP [cytosol] + H2O [cytosol] -> ADP [cytosol] + L-alanylglycine [cytosol] + H+ [cytosol] + phosphate [cytosol]
   Genes: (II3_RS10055 or II3_RS05710 or II3_RS09885 or II3_RS06825) or (II3_RS00900 or II3_RS09895 or II3_RS05720 or II3_RS10065 or II3_RS00365 or II3_RS06835 or II3_RS07320) or (II3_RS10060 or II3_RS09890 or II3_RS05715 or II3_RS06830) or (II3_RS10050 or II3_RS20460 or II3_RS10020 or II3_RS20470 or II3_RS01850 or II3_RS20465 or II3_RS23520 or II3_RS09905 or II3_RS02790 or II3_RS06845 or II3_RS07130 or II3_RS09910 or II3_RS05700 or II3_RS10025 or II3_RS05730 or II3_RS23330)

20. L-alanyl-L-histidine transport via ABC system (ALAHISabc)
   L-alanyl-L-histidine [extracellular space] + ATP [cytosol] + H2O [cytosol] -> ADP [cytosol] + L-alanyl-L-histidine [cytosol] + H+ [cytosol] + phosphate [cytosol]
   Genes: (II3_RS05710 or II3_RS09885 or II3_RS06825 or II3_RS10055) or (II3_RS06835 or II3_RS07320 or II3_RS09895 or II3_RS05720 or II3_RS00900 or II3_RS10065 or II3_RS00365) or (II3_RS09890 or II3_RS10060 or II3_RS05715 or II3_RS06830) or (II3_RS09905 or II3_RS06845 or II3_RS02790 or II3_RS23520 or II3_RS01850 or II3_RS20470 or II3_RS20465 or II3_RS10050 or II3_RS20460 or II3_RS10020 or II3_RS23330 or II3_RS05730 or II3_RS10025 or II3_RS09910 or II3_RS05700 or II3_RS07130)

21. L-alanyl-L-leucine transport via ABC system (ALALEUabc)
   L-alanyl-L-leucine [extracellular space] + ATP [cytosol] + H2O [cytosol] -> ADP [cytosol] + L-alanyl-L-leucine [cytosol] + H+ [cytosol] + phosphate [cytosol]
   Genes: (II3_RS05710 or II3_RS09885 or II3_RS06825 or II3_RS10055) or (II3_RS06835 or II3_RS07320 or II3_RS09895 or II3_RS00900 or II3_RS05720 or II3_RS00365 or II3_RS10065) or (II3_RS09890 or II3_RS10060 or II3_RS05715 or II3_RS06830) or (II3_RS10020 or II3_RS20460 or II3_RS10050 or II3_RS20465 or II3_RS01850 or II3_RS20470 or II3_RS23520 or II3_RS02790 or II3_RS06845 or II3_RS09905 or II3_RS07130 or II3_RS05700 or II3_RS09910 or II3_RS10025 or II3_RS23330 or II3_RS05730)

22. Transport of Alanine via Pat4 (ALAPAT4te)
   L-alanine [extracellular space] <-> L-alanine [cytosol]
   Genes: 1053219.3.1640.peg

23. L-alanyl-L-threonine transport via ABC system (ALATHRabc)
   L-alanyl-L-threonine [extracellular space] + ATP [cytosol] + H2O [cytosol] -> ADP [cytosol] + L-alanyl-L-threonine [cytosol] + H+ [cytosol] + phosphate [cytosol]
   Genes: (II3_RS10055 or II3_RS09885 or II3_RS06825 or II3_RS05710) or (II3_RS10065 or II3_RS00365 or II3_RS00900 or II3_RS09895 or II3_RS05720 or II3_RS07320 or II3_RS06835) or (II3_RS06830 or II3_RS05715 or II3_RS09890 or II3_RS10060) or (II3_RS05700 or II3_RS09910 or II3_RS07130 or II3_RS23330 or II3_RS05730 or II3_RS10025 or II3_RS20465 or II3_RS01850 or II3_RS20470 or II3_RS20460 or II3_RS10020 or II3_RS10050 or II3_RS02790 or II3_RS06845 or II3_RS09905 or II3_RS23520)

24. Alanine-Sodium Symporter (ALAt4)
   L-alanine [extracellular space] + Sodium [extracellular space] -> L-alanine [cytosol] + Sodium [cytosol]
   Genes: II3_RS08110 or II3_RS12960 or II3_RS13010 or II3_RS23615

25. arbutin transport via PEP:Pyr PTS (ARBTpts)
   Arbutin [extracellular space] + Phosphoenolpyruvate [cytosol] -> Arbutin 6-phosphate [cytosol] + Pyruvate [cytosol]
   Genes: unknown genes and II3_RS18005 and unknown gene

26. L-arabinose transport via ABC system (ARBabc), EC 3.6.3.17
   L-arabinose [extracellular space] + ATP [cytosol] + H2O [cytosol] -> ADP [cytosol] + L-arabinose [cytosol] + H+ [cytosol] + phosphate [cytosol]
   Genes: II3_RS22830

27. L arginine transport in via proton symport (ARGt2)
   L-arginine [extracellular space] + H+ [extracellular space] -> L-arginine [cytosol] + H+ [cytosol]
   Genes: II3_RS08835 or II3_RS08085 or II3_RS21465 or II3_RS07815

28. Y+Lat2 Utilized Transport (r1667)
   L-arginine [extracellular space] + Ornithine [cytosol] <-> L-arginine [cytosol] + Ornithine [extracellular space]
   Genes: 1053219.3.1495.peg or 1053219.3.1700.peg or 1053219.3.177.peg

29. arsenobetaine transport in via ABC system (ARSENBabc)
   Arsenobetaine [extracellular space] + ATP [cytosol] + H2O [cytosol] -> ADP [cytosol] + Arsenobetaine [cytosol] + H+ [cytosol] + phosphate [cytosol]
   Genes: (II3_RS23790 or II3_RS00855) and (II3_RS23795 or II3_RS00860) and (II3_RS23800 or II3_RS00855)

30. arsenobetaine transport in via proton symport (ARSENBt2)
   Arsenobetaine [extracellular space] + H+ [extracellular space] <-> Arsenobetaine [cytosol] + H+ [cytosol]
   Genes: II3_RS12275

31. L-asparagine reversible transport via proton symport (ASNt2r)
   L-asparagine [extracellular space] + H+ [extracellular space] <-> L-asparagine [cytosol] + H+ [cytosol]

32. arsenite transport via diffusion (ASO3t)
   arsenite [extracellular space] <-> arsenite [cytosol]
   Genes: II3_RS13610 or II3_RS20845 or II3_RS12335

33. Arsenate transport via permease (ASO4t)
   arsenate [extracellular space] <-> arsenate [cytosol]
   Genes: II3_RS20845 or II3_RS12335 or II3_RS13610

34. L-aspartate reversible transport via proton symport (ASPt2r)
   L-aspartate [extracellular space] + H+ [extracellular space] <-> L-aspartate [cytosol] + H+ [cytosol]
   Genes: II3_RS04375 or II3_RS03045

35. Transport of (R)-3-hydroxybutanoate [extraorganism-cytosol](passive) (BHBtp)
   (R)-3-hydroxybutyrate [extracellular space] <-> (R)-3-hydroxybutyrate [cytosol]
   Genes: II3_RS01120 or II3_RS22985

36. R R butanediol transport inout via diffusion reversible (BTDt1_RR)
   R R 2 3 Butanediol [cytosol] <-> R R 2 3 Butanediol [extracellular space]

37. Biotin transport via ABC system (BTNabc)
   ATP [cytosol] + Biotin [extracellular space] + H2O [cytosol] -> ADP [cytosol] + Biotin [cytosol] + H+ [cytosol] + phosphate [cytosol]
   Genes: 1053219.3.2773_16.peg or 1053219.3.4126_16.peg

38. Benzamide transport via proton symport (BZAMt2r)
   Benzamide [extracellular space] + H+ [extracellular space] <-> Benzamide [cytosol] + H+ [cytosol]

39. beta-glucuronidase reaction product export Benzoate (BZte)
   benzoate [cytosol] -> benzoate [extracellular space]

40. Calcium transport via proton antiport, irreversible (CAt4i)
   calcium(2+) [extracellular space] + H+ [cytosol] -> calcium(2+) [cytosol] + H+ [extracellular space]
   Genes: II3_RS08895 or WP_002159406.1

41. cadmium transport out via ABC system (CD2abc1), EC 3.6.3.3, 3.6.3.46
   ATP [cytosol] + Cadmium [cytosol] + H2O [cytosol] -> ADP [cytosol] + Cadmium [extracellular space] + H+ [cytosol] + phosphate [cytosol]
   Genes: II3_RS08940 or II3_RS00340 or II3_RS19675

42. cadmium transport out via antiport, reversible (CD2t6r)
   Cadmium [cytosol] + H+ [extracellular space] + potassium [extracellular space] <-> Cadmium [extracellular space] + H+ [cytosol] + potassium [cytosol]
   Genes: II3_RS19655 or II3_RS03195

43. potassium transport via uniport reversible (facilitated diffusion) (Kt1r)
   potassium [extracellular space] <-> potassium [cytosol]

44. potassium proton antiporter irreversible (Kt3)
   H+ [extracellular space] + potassium [cytosol] -> H+ [cytosol] + potassium [extracellular space]
   Genes: (II3_RS04990 or II3_RS27060) or (II3_RS18355 or II3_RS27070)

45. H+/K+ Gastric/Non-Gastric P-ATPase And ABC ATPase (HKt), EC 3.6.3.10, 3.6.3.12
   ATP [cytosol] + H2O [cytosol] + potassium [extracellular space] -> ADP [cytosol] + H+ [extracellular space] + potassium [cytosol] + phosphate [cytosol]
   Genes: II3_RS07595 or II3_RS07600 or II3_RS07590

46. Zinc transport out via antiport (ZN2t4)
   H+ [extracellular space] + potassium [extracellular space] + Zinc [cytosol] <-> H+ [cytosol] + potassium [cytosol] + Zinc [extracellular space]
   Genes: II3_RS03195 or II3_RS19655

47. zinc transport via ABC system (ZNabc), EC 3.6.3.5
   ATP [cytosol] + H2O [cytosol] + Zinc [extracellular space] -> ADP [cytosol] + H+ [cytosol] + phosphate [cytosol] + Zinc [cytosol]
   Genes: II3_RS02030 and II3_RS16770 and II3_RS16765

48. cellobiose transport via PEPPyr PTS (CELBpts)
   cellobiose [extracellular space] + Phosphoenolpyruvate [cytosol] -> 6-Phospho-beta-D-glucosyl-(1,4)-D-glucose [cytosol] + Pyruvate [cytosol]
   Genes: ((II3_RS12380 or II3_RS12405 or II3_RS22560) and (II3_RS07370 or II3_RS12375 or II3_RS22555 or II3_RS12400)) or (II3_RS12395 or II3_RS12370 or II3_RS22540)

49. L-cysteinylglycine transport via ABC system (CGLYabc)
   ATP [cytosol] + L-cysteinylglycine [extracellular space] + H2O [cytosol] -> ADP [cytosol] + L-cysteinylglycine [cytosol] + H+ [cytosol] + phosphate [cytosol]
   Genes: (II3_RS10055 or II3_RS05710 or II3_RS06825 or II3_RS09885) or (II3_RS07320 or II3_RS06835 or II3_RS00365 or II3_RS10065 or II3_RS09895 or II3_RS05720 or II3_RS00900) or (II3_RS09890 or II3_RS10060 or II3_RS05715 or II3_RS06830) or (II3_RS20465 or II3_RS20470 or II3_RS01850 or II3_RS10020 or II3_RS20460 or II3_RS10050 or II3_RS06845 or II3_RS02790 or II3_RS09905 or II3_RS23520 or II3_RS05700 or II3_RS09910 or II3_RS07130 or II3_RS23330 or II3_RS05730 or II3_RS10025)

50. choline transport via proton symport, reversible (CHLt2r)
   Choline [extracellular space] + H+ [extracellular space] <-> Choline [cytosol] + H+ [cytosol]
   Genes: II3_RS11265

51. citrate transport in via proton symport (CITt2)
   Citrate [extracellular space] + H+ [extracellular space] -> Citrate [cytosol] + H+ [cytosol]

52. CO2 Transporter via Diffusion (CO2t)
   CO2 [extracellular space] <-> CO2 [cytosol]

53. cobalt transport in/out via permease (no H+) (COBALTt5)
   Co2+ [cytosol] <-> Co2+ [extracellular space]
   Genes: II3_RS17825 or WP_002160605.1 or II3_RS01805

54. Crotono-betaine ABC transport (CTBTabc)
   ATP [cytosol] + crotonobetaine [extracellular space] + H2O [cytosol] -> ADP [cytosol] + crotonobetaine [cytosol] + H+ [cytosol] + phosphate [cytosol]
   Genes: (II3_RS00855 or II3_RS23790) and (II3_RS00860 or II3_RS23795) and (II3_RS00855 or II3_RS23800)

55. L-cysteine transport via ABC system (CYSabc), EC 3.6.3.21
   ATP [cytosol] + L-cysteine [extracellular space] + H2O [cytosol] -> ADP [cytosol] + L-cysteine [cytosol] + H+ [cytosol] + phosphate [cytosol]
   Genes: 1053219.3.4206_19.peg

56. D-Alanine Transport via Proton Symport (DALAt2r)
   D-alanine [extracellular space] + H+ [extracellular space] <-> D-alanine [cytosol] + H+ [cytosol]
   Genes: II3_RS07870 or (II3_RS07870 and unknown gene)

57. Dextrin uptake via ABC transporter (DEXTRINabc)
   ATP [cytosol] + Dextrin [extracellular space] + H2O [cytosol] -> ADP [cytosol] + Dextrin [cytosol] + H+ [cytosol] + phosphate [cytosol]

58. Gemcitabine (2,2-difluorodeoxycytidine) Purine nucleoside ABC transporter (DFDCYTDabc)
   ATP [cytosol] + Gemcitabine [extracellular space] + H2O [cytosol] -> ADP [cytosol] + Gemcitabine [cytosol] + H+ [cytosol] + phosphate [cytosol]

59. 2,2-Difluorodeoxyuridine export (DFDURIte)
   2,2-Difluorodeoxyuridine [cytosol] -> 2,2-Difluorodeoxyuridine [extracellular space]

60. Deoxyribose transport via ABC system (DRIBabc)
   ATP [cytosol] + 2-deoxy-D-ribose [extracellular space] + H2O [cytosol] -> ADP [cytosol] + 2-deoxy-D-ribose [cytosol] + H+ [cytosol] + phosphate [cytosol]
   Genes: II3_RS08000 and II3_RS08005 and II3_RS07995 and II3_RS08010

61. d_Serine transport via proton symport (DSERt2r)
   H+ [extracellular space] + D-serine [extracellular space] <-> H+ [cytosol] + D-serine [cytosol]
   Genes: II3_RS07870

62. D-Lactate Transport via Proton Symport (D_LACt2)
   H+ [extracellular space] + D-lactate [extracellular space] <-> H+ [cytosol] + D-lactate [cytosol]

63. ethanol reversible transport via proton symport (ETOHt2r)
   Ethanol [extracellular space] + H+ [extracellular space] <-> Ethanol [cytosol] + H+ [cytosol]

64. 5-fluorocytosine transport via Faciliated Diffusion (FCSNt)
   5-Fluorocytosine [extracellular space] <-> 5-Fluorocytosine [cytosol]
   Genes: 1053219.3.3190.peg

65. iron (II) transport via ABC system (FE2abc)
   ATP [cytosol] + Fe2+ [extracellular space] + H2O [cytosol] -> ADP [cytosol] + Fe2+ [cytosol] + H+ [cytosol] + phosphate [cytosol]
   Genes: II3_RS07770 or II3_RS14155 or II3_RS07775

66. iron (III) transport via ABC system (FE3abc), EC 3.6.3.30
   ATP [cytosol] + Fe3+ [extracellular space] + H2O [cytosol] -> ADP [cytosol] + Fe3+ [cytosol] + H+ [cytosol] + phosphate [cytosol]

67. Ferrichrome transport via ABC module (FECRMabc)
   ATP [cytosol] + Ferrichrome [extracellular space] + H2O [cytosol] -> ADP [cytosol] + Ferrichrome [cytosol] + H+ [cytosol] + phosphate [cytosol]
   Genes: (II3_RS11590 or II3_RS09230) and unknown genes

68. iron (III) dicitrate transport via ABC system (FEDCabc)
   ATP [cytosol] + 2 Citrate [extracellular space] + Fe3+ [extracellular space] + H2O [cytosol] -> ADP [cytosol] + 2 Citrate [cytosol] + Fe3+ [cytosol] + H+ [cytosol] + phosphate [cytosol]
   Genes: II3_RS00965

69. Folate Transport by ABCa11 (FOLABCCte)
   ATP [cytosol] + Folate [cytosol] + H2O [cytosol] -> ADP [cytosol] + Folate [extracellular space] + H+ [cytosol] + phosphate [cytosol]
   Genes: 1053219.3.2108_26.peg or 1053219.3.2109_27.peg or 1053219.3.2110_27.peg

70. formate transport in via proton symport (FORt2r)
   Formate [extracellular space] + H+ [extracellular space] <-> Formate [cytosol] + H+ [cytosol]
   Genes: II3_RS03400

71. D-fructose transport via PEP:Pyr PTS (FRUpts)
   D-Fructose [extracellular space] + Phosphoenolpyruvate [cytosol] -> D-Fructose 1-phosphate [cytosol] + Pyruvate [cytosol]
   Genes: II3_RS18005 and II3_RS19725 and unknown gene and II3_RS19725 and II3_RS19725

72. Transport of D-Fructose via Uniport (FRUt1r)
   D-Fructose [extracellular space] <-> D-Fructose [cytosol]

73. Galactitol transport via PEP:Pyr PTS (GALTpts)
   galactitol [extracellular space] + Phosphoenolpyruvate [cytosol] -> Galactitol 1-phosphate [cytosol] + Pyruvate [cytosol]
   Genes: unknown genes and II3_RS18005 and unknown gene

74. D-glucosamine transport via PEP:Pyr PTS (GAMpts)
   D-Glucosamine [extracellular space] + Phosphoenolpyruvate [cytosol] -> D-Glucosamine 6-phosphate [cytosol] + Pyruvate [cytosol]
   Genes: II3_RS18005 and unknown gene

75. gbbtn[c] ABC transport (GBBTNabc)
   ATP [cytosol] + gamma-butyrobetaine [extracellular space] + H2O [cytosol] -> ADP [cytosol] + gamma-butyrobetaine [cytosol] + H+ [cytosol] + phosphate [cytosol]
   Genes: (II3_RS23790 or II3_RS00855) and (II3_RS23800 or II3_RS00855) and (II3_RS00860 or II3_RS23795)

76. Glycoaldehydye reversible transport (GCALDt)
   glycolaldehyde [extracellular space] <-> glycolaldehyde [cytosol]

77. D-gluconate transport via proton symport, reversible (GLCNt2r)
   D-gluconate [extracellular space] + H+ [extracellular space] <-> D-gluconate [cytosol] + H+ [cytosol]
   Genes: II3_RS00885

78. D-glucose transport via ABC system (GLCabc), EC 3.6.3.17
   ATP [cytosol] + D-glucose [extracellular space] + H2O [cytosol] -> ADP [cytosol] + D-glucose [cytosol] + H+ [cytosol] + phosphate [cytosol]
   Genes: II3_RS22830

79. D-glucose transport via PEP:Pyr PTS (GLCpts)
   D-glucose [extracellular space] + Phosphoenolpyruvate [cytosol] -> D-Glucose 6-phosphate [cytosol] + Pyruvate [cytosol]
   Genes: (unknown gene and II3_RS11885 and unknown genes and II3_RS18005 and II3_RS11885) or (II3_RS09120 and II3_RS09120)

80. L-glutamate transport via proton symport, reversible (GLUt2r)
   L-glutamate [extracellular space] + H+ [extracellular space] <-> L-glutamate [cytosol] + H+ [cytosol]
   Genes: II3_RS04580 or (II3_RS04375 or II3_RS03045)

81. Glycyl-L-asparagine transport via ABC system (GLYASNabc)
   ATP [cytosol] + Glycyl-L-asparagine [extracellular space] + H2O [cytosol] -> ADP [cytosol] + Glycyl-L-asparagine [cytosol] + H+ [cytosol] + phosphate [cytosol]
   Genes: (II3_RS05710 or II3_RS09885 or II3_RS06825 or II3_RS10055) or (II3_RS05720 or II3_RS09895 or II3_RS00900 or II3_RS00365 or II3_RS10065 or II3_RS06835 or II3_RS07320) or (II3_RS06830 or II3_RS09890 or II3_RS10060 or II3_RS05715) or (II3_RS07130 or II3_RS09910 or II3_RS05700 or II3_RS10025 or II3_RS05730 or II3_RS23330 or II3_RS10050 or II3_RS10020 or II3_RS20460 or II3_RS20470 or II3_RS01850 or II3_RS20465 or II3_RS23520 or II3_RS09905 or II3_RS06845 or II3_RS02790)

82. Glycyl-L-aspartate transport via ABC system (GLYASPabc)
   ATP [cytosol] + Glycyl-L-aspartate [extracellular space] + H2O [cytosol] -> ADP [cytosol] + Glycyl-L-aspartate [cytosol] + H+ [cytosol] + phosphate [cytosol]
   Genes: (II3_RS05710 or II3_RS06825 or II3_RS09885 or II3_RS10055) or (II3_RS06835 or II3_RS07320 or II3_RS09895 or II3_RS00900 or II3_RS05720 or II3_RS00365 or II3_RS10065) or (II3_RS09890 or II3_RS10060 or II3_RS05715 or II3_RS06830) or (II3_RS07130 or II3_RS05700 or II3_RS09910 or II3_RS10025 or II3_RS05730 or II3_RS23330 or II3_RS10020 or II3_RS20460 or II3_RS10050 or II3_RS20465 or II3_RS20470 or II3_RS01850 or II3_RS23520 or II3_RS02790 or II3_RS06845 or II3_RS09905)

83. Glycine betaine transport via ABC system (GLYBabc)
   ATP [cytosol] + glycine betaine [extracellular space] + H2O [cytosol] -> ADP [cytosol] + glycine betaine [cytosol] + H+ [cytosol] + phosphate [cytosol]
   Genes: ((II3_RS23800 or II3_RS00855) and (II3_RS23795 or II3_RS00860) and (II3_RS23790 or II3_RS00855)) or (II3_RS23795 or II3_RS00860)

84. Glycine betaine transport via proton symport, reversible (GLYBt2r)
   glycine betaine [extracellular space] + H+ [extracellular space] <-> glycine betaine [cytosol] + H+ [cytosol]
   Genes: II3_RS12275

85. sn-Glycerol 3-phosphate transport via ABC system (GLYC3Pabc), EC 3.6.3.20
   ATP [cytosol] + Glycerol 3-phosphate [extracellular space] + H2O [cytosol] -> ADP [cytosol] + Glycerol 3-phosphate [cytosol] + H+ [cytosol] + phosphate [cytosol]
   Genes: II3_RS22815 or II3_RS22810

86. glycerol-3-phosphate transport in via proton symport irreversible (GLYC3Pti)
   Glycerol 3-phosphate [extracellular space] + H+ [extracellular space] -> Glycerol 3-phosphate [cytosol] + H+ [cytosol]
   Genes: II3_RS08035 or WP_002114112.1

87. Gly-Cys ABC transporter (GLYCYSabc)
   ATP [cytosol] + Gly-Cys [extracellular space] + H2O [cytosol] -> ADP [cytosol] + Gly-Cys [cytosol] + H+ [cytosol] + phosphate [cytosol]
   Genes: (II3_RS05710 or II3_RS09885 or II3_RS06825 or II3_RS10055) or (II3_RS00365 or II3_RS10065 or II3_RS09895 or II3_RS00900 or II3_RS05720 or II3_RS07320 or II3_RS06835) or (II3_RS06830 or II3_RS05715 or II3_RS10060 or II3_RS09890) or (II3_RS09910 or II3_RS05700 or II3_RS07130 or II3_RS23330 or II3_RS05730 or II3_RS10025 or II3_RS01850 or II3_RS20470 or II3_RS20465 or II3_RS10050 or II3_RS20460 or II3_RS10020 or II3_RS09905 or II3_RS02790 or II3_RS06845 or II3_RS23520)

88. Glycerol Transport via Channel (GLYCt)
   Glycerol [cytosol] <-> Glycerol [extracellular space]
   Genes: II3_RS06460

89. Glycyl-L-glutamine transport via ABC system (GLYGLNabc)
   ATP [cytosol] + Glycyl-L-glutamine [extracellular space] + H2O [cytosol] -> ADP [cytosol] + Glycyl-L-glutamine [cytosol] + H+ [cytosol] + phosphate [cytosol]
   Genes: (II3_RS10055 or II3_RS05710 or II3_RS06825 or II3_RS09885) or (II3_RS00900 or II3_RS09895 or II3_RS05720 or II3_RS00365 or II3_RS10065 or II3_RS06835 or II3_RS07320) or (II3_RS06830 or II3_RS09890 or II3_RS10060 or II3_RS05715) or (II3_RS20465 or II3_RS01850 or II3_RS20470 or II3_RS10020 or II3_RS20460 or II3_RS10050 or II3_RS02790 or II3_RS06845 or II3_RS09905 or II3_RS23520 or II3_RS05700 or II3_RS09910 or II3_RS07130 or II3_RS05730 or II3_RS23330 or II3_RS10025)